One subsystem of BiGGr 562_59215, a genome-scale metabolic model of Escherichia coli (genome 562.59215): 9 reactions and 11 genes.
The model file names no subsystems; reactions are grouped by the subsystem or pathway that their identifiers have in BiGG, VMH, KEGG or MetaCyc, so a group may be only a fragment of its pathway.

1. methylglyoxal synthase, EC 4.2.3.3
   glycerone phosphate(2-) => methylglyoxal + hydrogenphosphate  (cytosol)
   Genes: OOONHCIN_02556
   Rhea 17937

2. lactoylglutathione lyase, EC 4.4.1.5
   glutathionate(1-) + methylglyoxal => (R)-S-lactoylglutathionate(1-)  (cytosol)
   Genes: OOONHCIN_01866
   Rhea 19069

3. hydroxyacylglutathione hydrolase, EC 3.1.2.6
   water + (R)-S-lactoylglutathionate(1-) => glutathionate(1-) + hydron + (R)-lactate  (cytosol)
   Genes: OOONHCIN_03384
   Rhea 25245

4. aldose reductase (methylglyoxal), EC 1.1.1, 1.1.1.-
   hydron + methylglyoxal + NADPH(4-) => hydroxyacetone + NADP(3-)  (cytosol)
   Genes: OOONHCIN_00199 or OOONHCIN_03389 or OOONHCIN_01720 or OOONHCIN_00190 or OOONHCIN_03257
   Rhea 27986

5. L-Lactaldehyde:NADP+ 1-oxidoreductase, EC 1.1.1.283, 1.2.1.49
   hydron + methylglyoxal + NADPH(4-) => (S)-lactaldehyde + NADP(3-)  (cytosol)
   Rhea 21748

6. D-Lactaldehyde:NAD+ 1-oxidoreductase, EC 1.1.1.78, 1.1.1.79
   hydron + methylglyoxal + NADH(2-) => (R)-lactaldehyde + NAD(1-)  (cytosol)
   Genes: OOONHCIN_04723
   Rhea 24528

7. aldose reductase (methylglyoxal) (nadh)
   hydron + methylglyoxal + NADH(2-) => hydroxyacetone + NAD(1-)  (cytosol)
   Genes: GAP
   Rhea 35615

8. glyoxalase III, EC 4.2.1.130
   water + methylglyoxal => hydron + (R)-lactate  (cytosol)
   Genes: OOONHCIN_01355
   Rhea 27754

9. Aminoacetone:oxygen oxidoreductase(deaminating)(flavin-containing), EC 1.4.3.21, 1.4.3.4, 1.4.3.6
   ammonioacetone + water + dioxygen => hydrogen peroxide + methylglyoxal + ammonium  (cytosol)
   Rhea 28186

Subsystem: Methylglyoxal Metabolism